One subsystem of AUG15_reduced_model_CF_ZeLa_P2_Bio148 (LewisLabUCSD/iCHO3K), a genome-scale metabolic model of an organism or community that the file does not name: 9 reactions and 19 genes.

1. Apo-Ai Protein Assembly
   17 l-argininium(1+) + 16 l-aspartate(1-) + 801 atp c10h12n5o13p3 + 5 l-asparagine + 1068 h2o + 19 l-glutamine + 30 l-glutamate(1-) + 23 l-alanine + 10 l-proline + 4 l-methionine + 6 l-histidine + 16 l-serine + 11 glycine + 12 l-threonine + 41 l-leucine + 22 l-lysinium(1+) + 8 l-phenylalanine + 5 l-tryptophan + 7 l-tyrosine + 15 l-valine -> 801 phosphate + 801 adp c10h12n5o10p2 + apoa1  (cytosol)
   Genes: Bmp1 or Apoa1

2. Acp Protein Assembly
   3 l-alanine + 3 glycine + l-asparagine + 348 h2o + 13 l-aspartate(1-) + 9 l-glutamate(1-) + l-argininium(1+) + 5 l-proline + 348 atp c10h12n5o13p3 + 3 l-glutamine + 3 l-serine + l-threonine + l-cysteine + 5 l-methionine + 3 l-phenylalanine + 4 l-tyrosine + 8 l-isoleucine + 10 l-leucine + 7 l-lysinium(1+) + 6 l-valine + l-histidine -> 261 adp c10h12n5o10p2 + 261 phosphate + 87 amp c10h12n5o7p + 87 diphosphate + mitoapo-acp  (mitochondrion)
   Genes: Ndufab1

3. T9 Protein Assembly
   27 l-argininium(1+) + 45 l-aspartate(1-) + 2792 atp c10h12n5o13p3 + 34 l-asparagine + 2792 h2o + 17 l-glutamine + 42 l-glutamate(1-) + 61 l-alanine + 32 l-proline + 10 l-methionine + 19 l-histidine + 41 l-serine + 52 glycine + 30 l-threonine + 40 l-cysteine + 15 l-isoleucine + 65 l-leucine + 58 l-lysinium(1+) + 28 l-phenylalanine + 8 l-tryptophan + 26 l-tyrosine + 48 l-valine -> 698 amp c10h12n5o7p + 698 diphosphate + 2094 phosphate + 2094 adp c10h12n5o10p2 + apotransferin  (cytosol)
   Genes: Tfrc

4. Glycogenin Protein Assembly
   12 l-argininium(1+) + 26 l-aspartate(1-) + 1400 atp c10h12n5o13p3 + 12 l-asparagine + 1400 h2o + 14 l-glutamine + 15 l-glutamate(1-) + 22 l-alanine + 15 l-proline + 8 l-methionine + 9 l-histidine + 31 l-serine + 18 glycine + 25 l-threonine + 6 l-cysteine + 12 l-isoleucine + 39 l-leucine + 18 l-lysinium(1+) + 20 l-phenylalanine + 7 l-tryptophan + 13 l-tyrosine + 28 l-valine -> 350 amp c10h12n5o7p + 350 diphosphate + 1050 phosphate + 1050 adp c10h12n5o10p2 + primed glycogenin (glycogenin-8[1,4-glc])  (cytosol)
   Genes: Gyg1

5. Igg hc
   8 l-argininium(1+) [cytosol] + 17 l-aspartate(1-) [cytosol] + 452 atp c10h12n5o13p3 [cytosol] + 19 l-asparagine [cytosol] + 901 h2o [cytosol] + 18 l-glutamine [cytosol] + 20 l-glutamate(1-) [cytosol] + 24 l-alanine [cytosol] + 35 l-proline [cytosol] + 5 l-methionine [cytosol] + 10 l-histidine [cytosol] + 53 l-serine [cytosol] + 31 glycine [cytosol] + 38 l-threonine [cytosol] + 11 l-cysteine [cytosol] + 7 l-isoleucine [cytosol] + 32 l-leucine [cytosol] + 36 l-lysinium(1+) [cytosol] + 13 l-phenylalanine [cytosol] + 9 l-tryptophan [cytosol] + 22 l-tyrosine [cytosol] + 43 l-valine [cytosol] + 900 gtp c10h12n5o14p3 [cytosol] -> 451 amp c10h12n5o7p [cytosol] + 901 H+ [cytosol] + 451 diphosphate [cytosol] + 901 phosphate [cytosol] + adp c10h12n5o10p2 [cytosol] + 900 gdp c10h12n5o11p2 [cytosol] + IgG Heavy Chain [endoplasmic reticulum]

6. Igg formation
   0.161 (n-acetyl-d-glucosaminyl-(alpha-d-mannosyl)2-beta-d-mannosyl-diacetylchitobiosyl)-l-asparagine (protein) [Golgi apparatus] + 0.39 fnm2masn [Golgi apparatus] + 0.528 n4-{n-acetyl-beta-d-glucosaminyl-(1,2)-alpha-d-mannosyl-(1,3)-[n-acetyl-beta-d-glucosaminyl-(1,2)-alpha-d-mannosyl-(1,6)]-beta-d-mannosyl-(1,4)-n-acetyl-beta-d-glucosaminyl-(1,4)-[alpha-l-fucosyl-(1,6)]-n-acetyl-beta-d-glucosaminyl}asparagine [Golgi apparatus] + 0.115 {[galactosyl-(1,4)-n-acetyl-glucosaminyl-(1,2)-mannosyl-(1,3)-],[n-acetyl-glucosaminyl-(1,2)-mannosyl-(1,6)-]mannosyl-(1,4)-n-acetyl-glucosaminyl-(1,4)-[fucosyl-(1,6)]-n-acetyl-glucosaminyl}asparagine [Golgi apparatus] + 0.632 lfn2m2masn [Golgi apparatus] + 0.126 lfnm2masn [Golgi apparatus] + 0.023 lnm2masn [Golgi apparatus] + 0.023 keratan sulfate i biosynthesis, precursor 1 [Golgi apparatus] + 2 IgG Heavy Chain [endoplasmic reticulum] + 2 IgG Light Chain [endoplasmic reticulum] -> IgG [Golgi apparatus]

7. Igg lc
   6 l-argininium(1+) [cytosol] + 6 l-aspartate(1-) [cytosol] + 214 atp c10h12n5o13p3 [cytosol] + 7 l-asparagine [cytosol] + 425 h2o [cytosol] + 12 l-glutamine [cytosol] + 11 l-glutamate(1-) [cytosol] + 15 l-alanine [cytosol] + 13 l-proline [cytosol] + l-methionine [cytosol] + 3 l-histidine [cytosol] + 35 l-serine [cytosol] + 13 glycine [cytosol] + 17 l-threonine [cytosol] + 5 l-cysteine [cytosol] + 7 l-isoleucine [cytosol] + 13 l-leucine [cytosol] + 13 l-lysinium(1+) [cytosol] + 7 l-phenylalanine [cytosol] + 4 l-tryptophan [cytosol] + 9 l-tyrosine [cytosol] + 16 l-valine [cytosol] + 424 gtp c10h12n5o14p3 [cytosol] -> 213 amp c10h12n5o7p [cytosol] + 425 H+ [cytosol] + 213 diphosphate [cytosol] + 425 phosphate [cytosol] + adp c10h12n5o10p2 [cytosol] + 424 gdp c10h12n5o11p2 [cytosol] + IgG Light Chain [endoplasmic reticulum]

8. Lipid droplet formation
   0.0024 1-alkyl 2-acylglycerol 3-phosphocholine + 0.005 chsterol c + 0.19 Diacylglycerol + 0.0014 lysophosphatidylethanolamine + 0.0016 1-phosphatidyl-1d-myo-inositol(1-) + 0.0092 phosphatidylcholine + 0.0034 phosphatidylethanolamine + 0.0002 phosphatidylserine + 0.0004 sphingomyelin betaine + 0.34 cholesterol ester + 0.44 triacylglycerol-ld-pool + 0.0006 lysophosphatidylcholine + 0.005 r total 2 position + 0.0008 1-alkenyl 2-acylglycerol 3-phosphoethanolamine plasmalogen -> lipid-droplet  (cytosol)
   Genes: Plin3 or Fitm1 or Plin2 or Plin4 or Plin1 or Bscl2 or Cidea or Fitm2

9. Lipid droplet degradation
   lipid-droplet -> 0.0024 1-alkyl 2-acylglycerol 3-phosphocholine + 0.005 chsterol c + 0.19 Diacylglycerol + 0.0014 lysophosphatidylethanolamine + 0.0016 1-phosphatidyl-1d-myo-inositol(1-) + 0.0092 phosphatidylcholine + 0.0034 phosphatidylethanolamine + 0.0002 phosphatidylserine + 0.0004 sphingomyelin betaine + 0.34 cholesterol ester + 0.44 triacylglycerol-ld-pool + 0.0006 lysophosphatidylcholine + 0.005 r total 2 position + 0.0008 1-alkenyl 2-acylglycerol 3-phosphoethanolamine plasmalogen  (cytosol)
   Genes: Prkaca or Prkacb or Fabp4 or Ppp1ca or Ppp1cc or Ppp1cb

Genes: Bmp1, Apoa1, Plin3, Fitm1, Plin2, Plin4, Plin1, Bscl2, Cidea, Fitm2, Prkaca, Prkacb, Fabp4, Ppp1ca, Ppp1cc, Ppp1cb, Ndufab1, Tfrc, Gyg1

Subsystem: PROTEIN ASSEMBLY